L-isoleucine biosynthesis V in an organism or community that the file does not name
Subsystem of BL (cumbof/muODE), a genome-scale metabolic model of an organism or community that the file does not name. It holds 6 reactions and 1 gene.

reaction | equation | compartment | EC | gene rule | PMID
rxn00175_c0: Acetate:CoA ligase (AMP-forming) | ATP + CoA + Acetate → PPi + H+ + AMP + Acetyl-CoA | cytosol | 6.2.1.1 | - | -
rxn00226_c0: ATP:acetate adenylyltransferase | ATP + Acetate → PPi + Acetyl adenylate | cytosol | 6.2.1.1 | - | -
rxn00176_c0: acetyl adenylate:CoA acetyltransferase | CoA + Acetyl adenylate → H+ + AMP + Acetyl-CoA | cytosol | 6.2.1.1 | - | -
rxn00806_c0: L-Leucine:2-oxoglutarate aminotransferase | 2-Oxoglutarate + L-Leucine ⇌ L-Glutamate + 4MOP | cytosol | 2.6.1.42 | CP001095_1_1625 | -
rxn00903_c0: L-Valine:2-oxoglutarate aminotransferase | 2-Oxoglutarate + L-Valine ⇌ L-Glutamate + 3-Methyl-2-oxobutanoate | cytosol | 2.6.1.42 | CP001095_1_1625 | -
rxn01575_c0: L-Isoleucine:2-oxoglutarate aminotransferase | 2-Oxoglutarate + L-Isoleucine ⇌ L-Glutamate + 3MOP | cytosol | 2.6.1.42 | CP001095_1_1625 | -